Arginine and proline metabolism in an organism or community that the file does not name
Subsystem of 251226_iABA974_updated_ETC (AzizBenA/iABA974_SoF1_GEM), a genome-scale metabolic model of an organism or community that the file does not name. It holds 37 reactions and 35 genes.
The model file names no subsystems; reactions are grouped by the subsystem or pathway that their identifiers have in BiGG, VMH, KEGG or MetaCyc, so a group may be only a fragment of its pathway.

- N2-Acetyl-L-ornithine + H2O → Acetate + Ornithine in the cytosol. Acetylornithine deacetylase (EC 3.5.1.14, 3.5.1.16), encoded by AAFOLC_12265 or AAFOLC_14555 or AAFOLC_14890 or AAFOLC_20205.
- Carbamoyl phosphate + Ornithine ⇌ L-Citrulline + H+ + Phosphate in the cytosol. Ornithine carbamoyltransferase (EC 2.1.3.3), encoded by AAFOLC_05210.
- L-Aspartate + ATP + L-Citrulline → AMP + N(omega)-(L-Arginino)succinate + H+ + Diphosphate in the cytosol. Argininosuccinate synthase (EC 6.3.4.5), encoded by AAFOLC_00835.
- N(omega)-(L-Arginino)succinate ⇌ L-Arginine + Fumarate in the cytosol. Argininosuccinate lyase (EC 4.3.2.1), encoded by AAFOLC_02920.
- L-Arginine ⇌ D-Arginine in the cytosol. Arginine racemase, no gene assigned.
- H+ + Ornithine → CO2 + Putrescine in the cytosol. Ornithine Decarboxylase (EC 4.1.1.17), encoded by AAFOLC_00965.
- 2-Oxoglutarate + Putrescine → 4-Aminobutanal + L-Glutamate in the cytosol. Putrescine Transaminase (EC 2.6.1.29, 2.6.1.82), encoded by AAFOLC_09890 or AAFOLC_10795.
- 4-Aminobutanal + H2O + NAD+ → 4-Aminobutanoate + 2 H+ + NADH in the cytosol. Aminobutyraldehyde dehydrogenase (EC 1.2.1.-, 1.2.1.19, 1.2.1.3), encoded by AAFOLC_02270 or AAFOLC_08760 or AAFOLC_09880 or AAFOLC_10255 or AAFOLC_16740 or AAFOLC_20965.
- 4-Aminobutanoate + 2-Oxoglutarate → L-Glutamate + Succinic semialdehyde in the cytosol. 4-aminobutyrate transaminase (EC 2.6.1.19), encoded by AAFOLC_05205 or AAFOLC_10795.
- Acetyl-CoA + L-Glutamate → N-Acetyl-L-glutamate + CoA + H+ in the cytosol. N-acetylglutamate synthase (EC 2.3.1.1), encoded by AAFOLC_20205.
- N-Acetyl-L-glutamate + ATP → N-Acetyl-L-glutamyl 5-phosphate + ADP in the cytosol. Acetylglutamate kinase (EC 2.7.2.8), encoded by AAFOLC_04295.
- N-Acetyl-L-glutamate 5-semialdehyde + NADP+ + Phosphate ⇌ N-Acetyl-L-glutamyl 5-phosphate + H+ + NADPH in the cytosol. N-acetyl-g-glutamyl-phosphate reductase (EC 1.2.1.38), encoded by AAFOLC_14065.
- N2-Acetyl-L-ornithine + 2-Oxoglutarate ⇌ N-Acetyl-L-glutamate 5-semialdehyde + L-Glutamate in the cytosol. Acetylornithine transaminase (EC 2.6.1.11), encoded by AAFOLC_05205 or AAFOLC_10795.
- N-Acetyl-L-glutamate 5-semialdehyde + H2O → Acetate + L-Glutamate 5-semialdehyde in the cytosol. N-acetylornithine deacetylase, encoded by AAFOLC_12265 or AAFOLC_14555.
- 2-Oxoglutarate + Ornithine ⇌ L-Glutamate 5-semialdehyde + L-Glutamate in the cytosol. Ornithine transaminase (EC 2.6.1.13), encoded by AAFOLC_05205.
- ATP + L-Glutamate → ADP + L-Glutamate 5-phosphate in the cytosol. Glutamate 5-kinase (EC 2.7.2.11), encoded by AAFOLC_01285.
- L-Glutamate 5-phosphate + H+ + NADPH → L-Glutamate 5-semialdehyde + NADP+ + Phosphate in the cytosol. Glutamate-5-semialdehyde dehydrogenase (EC 1.2.1.41), encoded by AAFOLC_01275.
- H2O + NAD+ + Succinic semialdehyde → 2 H+ + NADH + Succinate in the cytosol. Succinate-semialdehyde dehydrogenase (NAD) (EC 1.2.1.16, 1.2.1.24), encoded by AAFOLC_10255 or AAFOLC_16925 or AAFOLC_19340 or AAFOLC_19755.
- H2O + NADP+ + Succinic semialdehyde → 2 H+ + NADPH + Succinate in the cytosol. Succinate-semialdehyde dehydrogenase (NADP) (EC 1.2.1.16, 1.2.1.79), encoded by AAFOLC_10255 or AAFOLC_16740 or AAFOLC_19340 or AAFOLC_19755.
- Agmatine + H2O → Putrescine + Urea in the cytosol. Agmatinase (EC 3.5.3.11), encoded by AAFOLC_10950.
- H2O + L-Prolinylglycine → Glycine + L-Proline in the cytosol. Aminopeptidase (pro-gly), encoded by AAFOLC_00045 or AAFOLC_06230 or AAFOLC_18495.
- FAD + L-Proline → 1-Pyrroline-5-carboxylate + FADH2 + H+ in the cytosol. Proline dehydrogenase (EC 1.5.-.-, 1.5.99.8), encoded by AAFOLC_16295.
- 1-Pyrroline-5-carboxylate + 2 H2O + NAD+ → L-Glutamate + H+ + NADH in the cytosol. 1-pyrroline-5-carboxylate dehydrogenase (EC 1.2.1.88, 1.5.1.12), encoded by AAFOLC_16295.
- 1-Pyrroline-5-carboxylate + 2 H+ + NADPH → NADP+ + L-Proline in the cytosol. Pyrroline-5-carboxylate reductase (EC 1.5.1.2), encoded by AAFOLC_22230.
- L-Proline + Ubiquinone-8 → 1-Pyrroline-5-carboxylate + H+ + Ubiquinol-8 in the cytosol. Proline dehydrogenase (q8), encoded by AAFOLC_16295.
- 1-Pyrroline-5-carboxylate + 2 H+ + NADH → NAD+ + L-Proline in the cytosol. Pyrroline-5-carboxylate reductase(nadh) (EC 1.5.1.2, 1.5.99.8), encoded by AAFOLC_22230.
- L-Proline ⇌ D-Proline in the cytosol. PROR, no gene assigned.
- 2 ATP + L-Glutamine + H2O + Bicarbonate → 2 ADP + Carbamoyl phosphate + L-Glutamate + 2 H+ + Phosphate in the cytosol. Carbamoyl-phosphate synthase (glutamine-hydrolysing) (EC 6.3.5.5), encoded by AAFOLC_10040 or AAFOLC_21620 or (AAFOLC_10040 and AAFOLC_21620).
- L 1 Pyrroline 3 hydroxy 5 carboxylate + 2 H+ + NADH → Trans 4 Hydroxy L proline + NAD+ in the cytosol. L hydroxyproline reductase  NAD (EC 1.5.1.12, 1.5.1.2), encoded by AAFOLC_22230.
- L 1 Pyrroline 3 hydroxy 5 carboxylate + 2 H+ + NADPH ⇌ Trans 4 Hydroxy L proline + NADP+ in the cytosol. L hydroxyproline reductase  NADP (EC 1.5.1.12, 1.5.1.2), encoded by AAFOLC_22230.
- 2-Oxoarginine + H+ → CO2 + 4-Guanidinobutanal in the cytosol. Oxoarginine decarboxylase (EC 4.1.1.75), no gene assigned.
- 4-Guanidinobutanal + H2O + NAD+ → 4 Guanidinobutanoate + 2 H+ + NADH in the cytosol. 4 Guanidinobutanoate (EC 1.2.1.54), encoded by AAFOLC_09880.
- 4 Guanidinobutanoate + H2O → 4-Aminobutanoate + Urea in the cytosol. 4-Guanidinobutanoate amidinohydrolase (EC 3.5.3.7), no gene assigned.
- L 1 Pyrroline 3 hydroxy 5 carboxylate + 2 H2O + NAD+ → L erythro 4 Hydroxyglutamate + H+ + NADH in the cytosol. L-1-pyrroline-3-hydroxy-5-carboxylate dehydrogenase (EC 1.2.1.88, 1.5.1.12), no gene assigned.
- 2-Oxoglutarate + L erythro 4 Hydroxyglutamate → 4 Hydroxy 2 oxoglutarate + L-Glutamate in the cytosol. L erythro 4 Hydroxyglutamate2 oxoglutarate aminotransferase (EC 2.6.1.23), encoded by AAFOLC_04000 or AAFOLC_05700 or AAFOLC_09940.
- L 1 Pyrroline 3 hydroxy 5 carboxylate + NADH + 2 H+ → Trans 4 Hydroxy L proline + NAD+ in the cytosol. PY5CCR, encoded by AAFOLC_22230.
- L 1 Pyrroline 3 hydroxy 5 carboxylate + NADPH + 2 H+ → Trans 4 Hydroxy L proline + NADP+ in the cytosol. PY5CCR2, encoded by AAFOLC_22230.

Genes: AAFOLC_05205, AAFOLC_10795, AAFOLC_02270, AAFOLC_08760, AAFOLC_09880, AAFOLC_10255, AAFOLC_16740, AAFOLC_20965, AAFOLC_04295, AAFOLC_20205, AAFOLC_12265, AAFOLC_14555, AAFOLC_14890, AAFOLC_10950, AAFOLC_14065, AAFOLC_00045, AAFOLC_06230, AAFOLC_18495, AAFOLC_02920, AAFOLC_00835, AAFOLC_10040, AAFOLC_21620, AAFOLC_04000, AAFOLC_05700, AAFOLC_09940, AAFOLC_01275, AAFOLC_01285, AAFOLC_22230, AAFOLC_05210, AAFOLC_00965, AAFOLC_16295, AAFOLC_09890, AAFOLC_16925, AAFOLC_19340, AAFOLC_19755